One subsystem of SRR9206021.asm1 (Gibbons-Lab/2021_microbiome_course_data), a genome-scale metabolic model of an organism or community that the file does not name: 29 reactions and 1 gene.
The model file names no subsystems; reactions are grouped by the subsystem or pathway that their identifiers have in BiGG, VMH, KEGG or MetaCyc, so a group may be only a fragment of its pathway.

- Chsterol c + Nicotinamide adenine dinucleotide → Cholest-4-en-3-one + H+ + Nicotinamide adenine dinucleotide - reduced in the cytosol. MNXR19104, encoded by k141_163_62.
- Cholest-4-en-3-one + Nicotinamide adenine dinucleotide - reduced + O2 → H+ + H2O + 26-Hydroxycholest-4-en-3-one + Nicotinamide adenine dinucleotide in the cytosol. MNXR19061, no gene assigned.
- 26-Hydroxycholest-4-en-3-one + Nicotinamide adenine dinucleotide → H+ + Nicotinamide adenine dinucleotide - reduced + 26-Oxocholest-4-en-3-one in the cytosol. CYP2, no gene assigned.
- H+ + Nicotinamide adenine dinucleotide - reduced + O2 + 26-Oxocholest-4-en-3-one → 26-Carboxycholest-4-en-3-one + H2O + Nicotinamide adenine dinucleotide in the cytosol. CYP3, no gene assigned.
- ATP + 26-Carboxycholest-4-en-3-one + Coenzyme A + 3 H+ → ADP + CoA-cholest-4-en-3-one C8 side chain + Phosphate in the cytosol. MNXR86378, no gene assigned.
- CoA-cholest-4-en-3-one C8 side chain + Flavin adenine dinucleotide oxidized → CoA-24-ene-cholest-4-en-3-one C8 side chain + Flavin adenine dinucleotide reduced in the cytosol. MNXR87732, no gene assigned.
- CoA-24-ene-cholest-4-en-3-one C8 side chain + H2O ⇌ CoA-24-hydroxy-cholest-4-en-3-one C8 side chain in the cytosol. ECHA191, no gene assigned.
- CoA-24-hydroxy-cholest-4-en-3-one C8 side chain + Nicotinamide adenine dinucleotide → H+ + Nicotinamide adenine dinucleotide - reduced + CoA-24-one-cholest-4-en-3-one C8 side chain in the cytosol. FADB2, no gene assigned.
- Coenzyme A + CoA-24-one-cholest-4-en-3-one C8 side chain → CoA-cholest-4-en-3-one C5 side chain + Propanoyl-CoA in the cytosol. MNXR76950, no gene assigned.
- CoA-cholest-4-en-3-one C5 side chain + Flavin adenine dinucleotide oxidized → CoA-22-ene-cholest-4-en-3-one C5 side chain + Flavin adenine dinucleotide reduced in the cytosol. MNXR87732, no gene assigned.
- CoA-22-ene-cholest-4-en-3-one C5 side chain + H2O ⇌ CoA-22-hydroxy-cholest-4-en-3-one C5 side chain in the cytosol. ECHA192, no gene assigned.
- CoA-22-hydroxy-cholest-4-en-3-one C5 side chain + Nicotinamide adenine dinucleotide → H+ + Nicotinamide adenine dinucleotide - reduced + CoA-22-one-cholest-4-en-3-one C5 side chain in the cytosol. FADB3, no gene assigned.
- Coenzyme A + CoA-22-one-cholest-4-en-3-one C5 side chain → Acetyl-CoA + CoA-cholest-4-en-3-one C3 side chain in the cytosol. MNXR22325, no gene assigned.
- CoA-cholest-4-en-3-one C3 side chain + Flavin adenine dinucleotide oxidized + H+ → CoA-20-ene-cholest-4-en-3-one C5 side chain + Flavin adenine dinucleotide reduced in the cytosol. MNXR87738, no gene assigned.
- CoA-20-ene-cholest-4-en-3-one C5 side chain + H2O ⇌ CoA-20-hydroxy-cholest-4-en-3-one C5 side chain in the cytosol. ECHA193, no gene assigned.
- CoA-20-hydroxy-cholest-4-en-3-one C5 side chain → Androst-4-ene-3,17-dione + 4 H+ + Propanoyl-CoA in the cytosol. MNXR76960, no gene assigned.
- Androst-4-ene-3,17-dione + Nicotinamide adenine dinucleotide → Androsta-1,4-diene-3,17-dione + H+ + Nicotinamide adenine dinucleotide - reduced in the cytosol. MNXR85993, no gene assigned.
- Androsta-1,4-diene-3,17-dione + H+ + Nicotinamide adenine dinucleotide - reduced + O2 → 9alpha-Hydroxyandrosta-1,4-diene-3,17-dione + H2O + Nicotinamide adenine dinucleotide in the cytosol. R09860, no gene assigned.
- 9alpha-Hydroxyandrosta-1,4-diene-3,17-dione → Secophenol in the cytosol. MNXR19078, no gene assigned.
- Secophenol + Reduced FMN + O2 → 3,4-Dihydroxy-9,10-secoandrosta-1,3,5(10)-triene-9,17-dione + FMN C17H19N4O9P + H2O in the cytosol. MNXR75761, no gene assigned.
- 3,4-Dihydroxy-9,10-secoandrosta-1,3,5(10)-triene-9,17-dione + O2 → 9,10-disecoandrosta-1(10),2-dien-4-oate in the cytosol. R04597, no gene assigned.
- 9,10-disecoandrosta-1(10),2-dien-4-oate + H2O → (2Z,4Z)-2-Hydroxyhexa-2,4-dienoic acid + 3-[(3aS,4S,7aS)-7a-Methyl-1,5-dioxo-octahydro-1H-inden-4-yl]propanoic acid in the cytosol. MNXR76953, no gene assigned.
- H2O + (2Z,4Z)-2-Hydroxyhexa-2,4-dienoic acid → 4-Hydroxy-2-oxohexanoic acid + H+ in the cytosol. R09960, no gene assigned.
- ATP + Coenzyme A + 3 H+ + 3-[(3aS,4S,7aS)-7a-Methyl-1,5-dioxo-octahydro-1H-inden-4-yl]propanoic acid → AMP + 3-[(3aS,4S,7aS)-7a-Methyl-1,5-dioxo-octahydro-1H-inden-4-yl]propanoyl-CoA; + Diphosphate in the cytosol. MNXR22341, no gene assigned.
- H+ + 3-[(3aS,4S,7aS)-7a-Methyl-1,5-dioxo-octahydro-1H-inden-4-yl]propanoyl-CoA; + Nicotinamide adenine dinucleotide - reduced → 5-hydroxy-3-[(3aS,4S,5R,7aS)-7a-methyl-1,5-dioxo-octahydro-1H-inden-4-yl]propanoyl-CoA + Nicotinamide adenine dinucleotide in the cytosol. HIPB, no gene assigned.
- 5-hydroxy-3-[(3aS,4S,5R,7aS)-7a-methyl-1,5-dioxo-octahydro-1H-inden-4-yl]propanoyl-CoA + Flavin adenine dinucleotide oxidized → Flavin adenine dinucleotide reduced + (2E)-3-[(3aS,4S,5R,7aS)-5-hydroxy-7a-methyl-1-oxo-octahydro-1H-inden-4-yl]prop-2-enoyl-CoA in the cytosol. MNXR87739, no gene assigned.
- H2O + (2E)-3-[(3aS,4S,5R,7aS)-5-hydroxy-7a-methyl-1-oxo-octahydro-1H-inden-4-yl]prop-2-enoyl-CoA → 3-[(3aS,4S,5R,7aS)-5-hydroxy-7a-methyl-1-oxo-octahydro-1H-inden-4-yl]-3-hydroxypropanoyl-CoA in the cytosol. MNXR84970, no gene assigned.
- 3-[(3aS,4S,5R,7aS)-5-hydroxy-7a-methyl-1-oxo-octahydro-1H-inden-4-yl]-3-hydroxypropanoyl-CoA + Nicotinamide adenine dinucleotide → H+ + 3-[(3aS,4S,5R,7aS)-5-hydroxy-7a-methyl-1-oxo-octahydro-1H-inden-4-yl]-3-oxopropanoyl-CoA + Nicotinamide adenine dinucleotide - reduced in the cytosol. MNXR22345, no gene assigned.
- H2O + 3-[(3aS,4S,5R,7aS)-5-hydroxy-7a-methyl-1-oxo-octahydro-1H-inden-4-yl]-3-oxopropanoyl-CoA → Acetyl-CoA + 3-[(3aS,4S,5R,7aS)-5-hydroxy-7a-methyl-1-oxo-octahydro-1H-indene-4-carboxylate in the cytosol. HIAA, no gene assigned.

Subsystem: Cholesterol degradation